Gut microbiome atlas model msp_0026: Cysteine and methionine metabolism
Organism: Paraprevotella clara (metagenomic species pangenome msp_0026)
21 reactions.
The model file names no subsystems; reactions are grouped by the subsystem or pathway that their identifiers have in BiGG, VMH, KEGG or MetaCyc, so a group may be only a fragment of its pathway.

1. serine O-acetyltransferase (rxn00423), EC 2.3.1.30
   Acetyl-CoA + L-Serine → CoA + O-Acetyl-L-serine  (cytosol)

2. O3-Acetyl-L-serine acetate-lyase (adding hydrogen sulfide) (rxn00649), EC 2.5.1.47, 2.5.1.65, 4.2.99.8
   H2S + O-Acetyl-L-serine → Acetate + H+ + L-Cysteine  (cytosol)

3. O3-Acetyl-L-serine acetate-lyase (adding hydrogen sulfide) (rxn02246), EC 2.5.1.47, 2.5.1.48
   Acetate + S-sulfocysteine → H2S2O3 + O-Acetyl-L-serine  (cytosol)

4. O-Acetyl-L-homoserine acetate-lyase (adding methanethiol) (rxn06078), EC 2.5.1.49
   H2S2O3 + O-Acetyl-L-homoserine + trdrd → Acetate + Sulfite + Homocysteine + trdox  (cytosol)

5. 5-Methyltetrahydrofolate:L-homocysteine S-methyltransferase (rxn00693), EC 2.1.1.13, 2.1.1.14
   5-Methyltetrahydrofolate + Homocysteine → L-Methionine + Tetrahydrofolate  (cytosol)

6. ATP:L-methione S-adenosyltransferase (rxn00126), EC 2.5.1.6
   H2O + ATP + L-Methionine ⇌ Phosphate + PPi + S-Adenosyl-L-methionine  (cytosol)

7. S-Adenosyl-L-methionine:DNA (cytosine-5-)-methyltransferase (rxn06799), EC 2.1.1.37
   S-Adenosyl-L-methionine + DNA cytosine → S-Adenosyl-homocysteine + H+ + DNA 5-methylcytosine  (cytosol)

8. S-Adenosyl-L-homocysteine homocysteinylribohydrolase (rxn00143), EC 3.2.2.9
   H2O + S-Adenosyl-homocysteine ⇌ Adenine + S-Ribosylhomocysteine  (cytosol)

9. Methylthioadenosine methylthioribohydrolase (rxn01021), EC 3.2.2.16, 3.2.2.9
   H2O + 5-Methylthioadenosine ⇌ Adenine + 5-Methylthio-D-ribose  (cytosol)

10. L-Cysteine L-homocysteine-lyase (deaminating) (rxn00566), EC 4.1.99.1, 4.4.1.1, 4.4.1.8
   H2O + L-Cysteine → NH3 + Pyruvate + H2S  (cytosol)

11. L-Cystine Lysteine-lyase (deaminating) (rxn01735), EC 4.4.1.1, 4.4.1.8
   H2O + L-Cystine ⇌ NH3 + Pyruvate + Thiocysteine  (cytosol)

12. O-Acetyl-L-homoserine acetate-lyase (adding methanethiol) (rxn00952), EC 2.5.1.49, 4.2.99.8, 4.2.99.10
   H2S + O-Acetyl-L-homoserine → Acetate + H+ + Homocysteine  (cytosol)

13. L-Cysteine:2-oxoglutarate aminotransferase (rxn00647), EC 2.6.1.3, 2.6.1.1
   2-Oxoglutarate + L-Cysteine ⇌ L-Glutamate + Mercaptopyruvate  (cytosol)

14. L-Cysteate:2-oxoglutarate aminotransferase (rxn01757), EC 2.6.1.1
   2-Oxoglutarate + L-Cysteate ⇌ L-Glutamate + 3-Sulfopyruvate  (cytosol)

15. 3-Sulfino-L-alanine:2-oxoglutarate aminotransferase (rxn01906), EC 2.6.1.1
   L-Glutamate + 3-Sulfinopyruvate → 2-Oxoglutarate + 3-Sulfinoalanine  (cytosol)

16. (R)-2-Hydroxyacid:NAD+ oxidoreductase (rxn03963), EC 1.1.1.272
   NADH + H+ + 3-Sulfopyruvate → NAD + (S)-3-Sulfolactate  (cytosol)

17. 3-Mercaptolactate:NAD+ oxidoreductase (rxn02228), EC 1.1.1.27
   NADH + H+ + Mercaptopyruvate → NAD + 3-Mercaptolactate  (cytosol)

18. L-Serine hydro-lyase (deaminating) (rxn00426), EC 4.3.1.17
   L-Serine ⇌ H2O + Dehydroalanine  (cytosol)

19. Acetyl-CoA:L-homoserine O-acetyltransferase (rxn01303), EC 2.3.1.31
   Acetyl-CoA + L-Homoserine → CoA + O-Acetyl-L-homoserine  (cytosol)

20. Succinyl-CoA:L-homoserine O-succinyltransferase (rxn01304), EC 2.3.1.46
   Succinyl-CoA + L-Homoserine → CoA + O-Succinyl-L-homoserine  (cytosol)

21. L-methionine:oxidized-thioredoxin S-oxidoreductase (rxn06077), EC 1.8.4.13, 1.8.4.14
   L-Methionine S-oxide + trdrd → H2O + L-Methionine + trdox  (cytosol)